A KEGG organism pathway
Organism: Pseudomonas putida HB3267 (Prokaryotes > Bacteria > other Gammaproteobacteria > Pseudomonas)
Genes are placed on KEGG's reference pathway by orthology. The organism may not use every step.

## Reaction sequence 1
1) Acetyl-CoA + Oxaloacetate <=> Citrate. Citrate + CoA <=> Acetyl-CoA + H2O + Oxaloacetate (R00351, EC 2.3.3.1, 2.3.3.5). Catalysed by citrate synthase: gltA (B479_17890); 2-methylcitrate synthase: B479_09490.
2) Citrate <=> cis-Aconitate. Citrate <=> cis-Aconitate + H2O (R01325, EC 4.2.1.3). Catalysed by aconitate hydratase: acnA (B479_08190); aconitate hydratase 2 / 2-methylisocitrate dehydratase: B479_09510.
3) cis-Aconitate <=> Isocitrate. Isocitrate <=> cis-Aconitate + H2O (R01900, EC 4.2.1.3). Catalysed by aconitate hydratase: acnA; aconitate hydratase 2 / 2-methylisocitrate dehydratase: B479_09510.
4) Isocitrate => Glyoxylate. Isocitrate <=> Succinate + Glyoxylate (R00479, EC 4.1.3.1). Catalysed by isocitrate/methylisocitrate lyase: B479_17490.
5) Acetyl-CoA + Glyoxylate <=> (S)-Malate. (S)-Malate + CoA <=> Acetyl-CoA + H2O + Glyoxylate (R00472, EC 2.3.3.9). Catalysed by malate synthase: B479_02260, B479_15995.
6) (S)-Malate <=> Oxaloacetate. (S)-Malate + NAD+ <=> Oxaloacetate + NADH + H+ (R00342, EC 1.1.1.37). Catalysed by malate dehydrogenase: B479_03725.

## Further reactions
Acetyl-CoA => Acetoacetyl-CoA. 2 Acetyl-CoA <=> CoA + Acetoacetyl-CoA (R00238, EC 2.3.1.16, 2.3.1.9). Catalysed by acetyl-CoA C-acetyltransferase: B479_22460, B479_03420, B479_07960, B479_16030, B479_09025.
(R)-3-Hydroxybutanoyl-CoA => Crotonoyl-CoA. (R)-3-Hydroxybutanoyl-CoA <=> Crotonoyl-CoA + H2O (R03027, EC 4.2.1.55). Catalysed by 3-hydroxybutyryl-CoA dehydratase: B479_19360.
2-Phosphoglycolate => Glycolate. 2-Phosphoglycolate + H2O <=> Glycolate + Orthophosphate (R01334, EC 3.1.3.18). Catalysed by phosphoglycolate phosphatase: B479_00800, B479_07445, B479_02560.
Glycolate + Oxygen <=> Glyoxylate + Hydrogen peroxide (R00475, EC 1.1.3.15). Catalysed by glycolate dehydrogenase FAD-linked subunit: B479_15975; glycolate dehydrogenase FAD-binding subunit: glcE (B479_15980); glycolate dehydrogenase iron-sulfur subunit: glcF (B479_15985).
Hydrogen peroxide => Oxygen. 2 Hydrogen peroxide <=> Oxygen + 2 H2O (R00009, EC 1.11.1.6). Catalysed by catalase: B479_02890, katE (B479_00905), B479_12355.
Glycine => L-Serine. 5,10-Methylenetetrahydrofolate + Glycine + H2O <=> Tetrahydrofolate + L-Serine (R00945, EC 2.1.2.1). Catalysed by glycine hydroxymethyltransferase: glyA (B479_03790), B479_02060.
Hydroxypyruvate => D-Glycerate. D-Glycerate + NAD+ <=> Hydroxypyruvate + NADH + H+ (R01388, EC 1.1.1.29, 1.1.1.81). Catalysed by glycerate dehydrogenase: B479_04305; glyoxylate/hydroxypyruvate/2-ketogluconate reductase: B479_22275.
Hydroxypyruvate => D-Glycerate. D-Glycerate + NADP+ <=> Hydroxypyruvate + NADPH + H+ (R01392, EC 1.1.1.79, 1.1.1.81). Catalysed by glyoxylate/hydroxypyruvate/2-ketogluconate reductase: B479_22275.
Glycine => Ammonia. Glycine + Tetrahydrofolate + NAD+ <=> 5,10-Methylenetetrahydrofolate + Ammonia + CO2 + NADH + H+ (R01221, EC 1.4.1.27). Catalysed by glycine cleavage system P protein (glycine dehydrogenase): B479_05235, B479_25495; dihydrolipoyl dehydrogenase: B479_26565, B479_17855, B479_18925; glycine cleavage system T protein (aminomethyltransferase): B479_05225, gcvT (B479_25505); glycine cleavage system H protein: B479_05240, B479_25500.
Glyoxylate => 2-Hydroxy-3-oxopropanoate. 2 Glyoxylate <=> 2-Hydroxy-3-oxopropanoate + CO2 (R00013, EC 4.1.1.47). Catalysed by tartronate-semialdehyde synthase: B479_18350.
Formate <=> CO2. Formate + NAD+ <=> H+ + CO2 + NADH (R00519, EC 1.17.1.9). Catalysed by formate dehydrogenase major subunit: B479_08870, B479_02930, B479_02935; formate dehydrogenase iron-sulfur subunit: B479_08865, B479_02940; formate dehydrogenase subunit delta: B479_08875; formate dehydrogenase subunit gamma: B479_08860, B479_02945.
Glycolate <=> Glyoxylate. Glycolate + NADP+ <=> Glyoxylate + NADPH + H+ (R00465, EC 1.1.1.79). Catalysed by glyoxylate/hydroxypyruvate/2-ketogluconate reductase: B479_22275.
Glycolate => Glyoxylate. Glycolate + Acceptor <=> Glyoxylate + Reduced acceptor (R00476, EC 1.1.99.14). Catalysed by glycolate dehydrogenase FAD-linked subunit: B479_15975; glycolate dehydrogenase FAD-binding subunit: glcE; glycolate dehydrogenase iron-sulfur subunit: glcF.
Glycolate <=> Glyoxylate. Glycolate + NAD+ <=> Glyoxylate + NADH + H+ (R00717, EC 1.1.1.29). Catalysed by glycerate dehydrogenase: B479_04305.
L-Glutamate => L-Glutamine. ATP + L-Glutamate + Ammonia <=> ADP + Orthophosphate + L-Glutamine (R00253, EC 6.3.1.2). Catalysed by glutamine synthetase: B479_25445, B479_25455, B479_13545, B479_26230, B479_19335, B479_11380, B479_15670, B479_24710.
Hydroxypyruvate <=> 2-Hydroxy-3-oxopropanoate (R01394, EC 5.3.1.22). Catalysed by hydroxypyruvate isomerase: B479_18355.
D-Glycerate <=> 2-Hydroxy-3-oxopropanoate. D-Glycerate + NAD+ <=> 2-Hydroxy-3-oxopropanoate + NADH + H+ (R01745, EC 1.1.1.60). Catalysed by 2-hydroxy-3-oxopropionate reductase: B479_18360.
D-Glycerate <=> 2-Hydroxy-3-oxopropanoate. D-Glycerate + NADP+ <=> 2-Hydroxy-3-oxopropanoate + NADPH + H+ (R01747, EC 1.1.1.60). Catalysed by 2-hydroxy-3-oxopropionate reductase: B479_18360.
D-Glycerate => 2-Phospho-D-glycerate. D-Glycerate + ATP <=> 2-Phospho-D-glycerate + ADP (R08572, EC 2.7.1.165). Catalysed by glycerate 2-kinase: B479_13395; glycerate 2-kinase: B479_18365.
Acetate => Acetyl-CoA. ATP + Acetate + CoA <=> AMP + Diphosphate + Acetyl-CoA (R00235, EC 6.2.1.1). Catalysed by acetyl-CoA synthetase: B479_09015, B479_22850, B479_19045.
4-Hydroxy-2-oxoglutarate <=> Pyruvate + Glyoxylate (R00470, EC 4.1.3.42). Catalysed by 2-dehydro-3-deoxyphosphogluconate aldolase / (4S)-4-hydroxy-2-oxoglutarate aldolase: B479_05400.
N-Formylderivatives => Formate. N-Formyl-L-glutamate + H2O <=> Formate + L-Glutamate (R00525, EC 3.5.1.68). Catalysed by N-formylglutamate deformylase: B479_24610.
N-Formylderivatives => Formate. 10-Formyltetrahydrofolate + H2O <=> Formate + Tetrahydrofolate (R00944, EC 3.5.1.10). Catalysed by formyltetrahydrofolate deformylase: purU (B479_21565), B479_02085, B479_16230.

## Compounds on the reference map, across all species
Oxygen; CO2; Ammonia; Pyruvate; Acetyl-CoA; L-Glutamate; 2-Oxoglutarate; Hydrogen peroxide; Acetate; Oxaloacetate; Glycine; Succinate; Glyoxylate; Formate; L-Glutamine; L-Serine; Succinyl-CoA; Propanoyl-CoA; Glycerone phosphate; Butanoyl-CoA; (S)-Malate; Citrate; Glycolate; Hydroxypyruvate; 3-Phospho-D-glycerate; Oxalate; D-Glycerate; Glycolaldehyde; Isocitrate; Oxalyl-CoA; Acetoacetyl-CoA; cis-Aconitate; meso-Tartaric acid; 2-Phospho-D-glycerate; (S)-Methylmalonyl-CoA; Formyl-CoA; Crotonoyl-CoA; Pentanoyl-CoA; (R,R)-Tartaric acid; Dihydroxyfumarate; 2-Phosphoglycolate; 4-Hydroxy-2-oxoglutarate; 2-Hydroxy-3-oxopropanoate; D-Ribulose 1,5-bisphosphate; (R)-Methylmalonyl-CoA; Ethylene glycol; Mesaconate; 3-Ethylmalate; 3-Oxalomalate; 3-Propylmalate; Formyl phosphate; 2-Hydroxy-3-oxoadipate; 2-Hydroxy-3-oxosuccinate; trans-2,3-Epoxysuccinate; (R)-3-Hydroxybutanoyl-CoA; L-threo-3-Methylaspartate; L-Malyl-CoA; L-erythro-3-Methylmalyl-CoA; 2-Methylfumaryl-CoA; N-Formylderivatives; (2S)-Ethylmalonyl-CoA; (2S)-Methylsuccinyl-CoA; (2R)-Ethylmalonyl-CoA; D-Ribulose 1-phosphate

This pathway is Glyoxylate and dicarboxylate metabolism - Pseudomonas putida HB3267.
KEGG pathway ppuh00630
Class: Metabolism > Carbohydrate metabolism

## Modules complete in this genome
Glyoxylate cycle (M00012)
Glycine cleavage system (M00621)

## Related pathways
Glycolysis / Gluconeogenesis; Citrate cycle (TCA cycle); Pentose phosphate pathway; Ascorbate and aldarate metabolism; Fatty acid degradation; Purine metabolism; Alanine, aspartate and glutamate metabolism; Glycine, serine and threonine metabolism; Pyruvate metabolism; Carbon fixation by Calvin cycle; Vitamin B6 metabolism; Nitrogen metabolism
